Nicotinate and nicotinamide metabolism in Limosilactobacillus reuteri
Subsystem of Lactobacillus reuteri strain KLR3002 (Tjmoutinho/Lactobacillus), a genome-scale metabolic model of Limosilactobacillus reuteri. It holds 10 reactions and 9 genes.
The model file names no subsystems; reactions are grouped by the subsystem or pathway that their identifiers have in BiGG, VMH, KEGG or MetaCyc, so a group may be only a fragment of its pathway.

1. N-Ribosylnicotinamide:orthophosphate ribosyltransferase (rxn01646_c), EC 2.4.2.1
   Phosphate + N-Ribosylnicotinamide ⇌ H+ + Nicotinamide + Ribose 1-phosphate  (cytosol)
   Genes: 1598_._299_._peg_._897

2. Nicotinamide amidohydrolase (rxn00938_c), EC 3.5.1.19, 3.5.1.4
   H2O + Nicotinamide → NH3 + Niacin  (cytosol)
   Genes: 1598_._299_._peg_._219

3. Nicotinate D-ribonucleoside:orthophosphate ribosyltransferase (rxn01647_c), EC 2.4.2.1
   Phosphate + Nicotinate D-ribonucleoside ⇌ H+ + Niacin + Ribose 1-phosphate  (cytosol)
   Genes: 1598_._299_._peg_._897

4. Nicotinate D-ribonucleotide:diphosphate phosphoribosyltransferase (rxn01265_c), EC 2.4.2.11
   PPi + Nicotinate ribonucleotide ⇌ PRPP + Niacin  (cytosol)
   Genes: 1598_._299_._peg_._1291 or 1598_._299_._peg_._220

5. Nicotinate-nucleotide:pyrophosphate phosphoribosyltransferase (carboxylating) (rxn02402_c), EC 2.4.2.19
   H+ + PRPP + Quinolinate → CO2 + PPi + Nicotinate ribonucleotide  (cytosol)
   Genes: 1598_._299_._peg_._1159

6. ATP:nicotinamide-nucleotide adenylyltransferase (rxn02155_c), EC 2.7.7.1, 2.7.7.18
   ATP + Nicotinate ribonucleotide ⇌ PPi + Deamido-NAD  (cytosol)
   Genes: 1598_._299_._peg_._2031 or 1598_._299_._peg_._2031

7. deamido-NAD+:ammonia ligase (AMP-forming) (rxn00138_c), EC 6.3.1.5, 6.3.5.1
   ATP + NH3 + Deamido-NAD → NAD + PPi + AMP + 2 H+  (cytosol)
   Genes: 1598_._299_._peg_._1290

8. ATP:N-ribosylnicotinamide 5'-phosphotransferase (rxn01671_c), EC 2.7.1.22
   ATP + N-Ribosylnicotinamide ⇌ ADP + H+ + Nicotinamide ribonucleotide  (cytosol)
   Genes: 1598_._299_._peg_._113

9. ATP:nicotinamide-nucleotide adenylyltransferase (rxn00105_c), EC 2.7.7.1, 2.7.7.18
   ATP + Nicotinamide ribonucleotide ⇌ NAD + PPi  (cytosol)
   Genes: 1598_._299_._peg_._2031

10. ATP:NAD+ 2'-phosphotransferase (rxn00077_c), EC 2.7.1.23
   ATP + NAD ⇌ NADP + ADP + H+  (cytosol)
   Genes: 1598_._299_._peg_._1607